One subsystem of AGORA2 Staphylococcus aureus A9299, a genome-scale metabolic model of Staphylococcus aureus A9299, version 2.01: 8 reactions and 9 genes.

reaction | equation | compartment | EC | gene rule | PMID
L-alanine dehydrogenase | L-alanine + H2O + NAD+ => H+ + NADH + Ammonium + Pyruvate | cytosol | 1.4.1.1 | 553581.3.9.peg or 553581.3.1628.peg | -
Alanine Racemase | L-alanine <=> D-alanine | cytosol | 5.1.1.1 | 553581.3.1509.peg | -
D-alanine--D-alanine ligase (EC 6.3.2.4) | 2 D-alanine + ATP => ADP + D-Alanyl-D-alanine + H+ + phosphate | cytosol | 6.3.2.4 | - | -
Argininosuccinate Lyase | N(omega)-(L-Arginino)succinate <=> L-arginine + Fumarate | cytosol | 4.3.2.1 | 553581.3.1100_26.peg or 553581.3.400_25.peg | -
Argininosuccinate Synthase | L-aspartate + ATP + L-citrulline => AMP + N(omega)-(L-Arginino)succinate + H+ + Diphosphate | cytosol | 6.3.4.5 | 553581.3.1099_23.peg | -
Asparagine Synthase (Glutamine-Hydrolysing) | L-aspartate + ATP + L-glutamine + H2O => AMP + L-asparagine + L-glutamate + H+ + Diphosphate | cytosol | 6.3.5.4 | - | -
L-Asparagine Amidohydrolase / Cyanoamino Acid Metabolism / Nitrogen Metabolism Ec:3.5.1.1 Ec:3.5.1.38 | L-asparagine + H2O => L-aspartate + Ammonium | cytosol | 3.5.1.38 | 553581.3.49_15.peg | -
Aspartate Transaminase | 2-Oxoglutarate + L-aspartate <=> L-glutamate + Oxaloacetate | cytosol | 2.6.1.1 | 553581.3.1936.peg or 553581.3.370.peg | -

Genes: 553581.3.9.peg, 553581.3.1628.peg, 553581.3.1509.peg, 553581.3.1100_26.peg, 553581.3.400_25.peg, 553581.3.1099_23.peg, 553581.3.1936.peg, 553581.3.370.peg, 553581.3.49_15.peg

Subsystem: Alanine and aspartate metabolism